D-Allulose Degradation (SMP0416782, PW429686)

Organism: Raoultella planticola ATCC 33531
Category: Metabolite Pathway / Metabolic
Propagated by homology from SMP0000845

Summary
D-allose can be used as source of carbon for E.coli. D-allose is imported into E.coli by D-allose ABC transporter without phosphorylation. Allose-6-phosphate isomerase and allulose-6-phosphate 3-epimerase catalyze the remaining reactions resulting in D-allulose 6 phosphate and Beta-D-fructofuranose 6-phosphate respectively. Once Beta D fructofuranose 6-phosphate is synthesized, it can be used in the glycolysis and pyruvatedehydrogenase pathway.